One subsystem of Alcanivorax-pacificus (paromita98/RECONSTRUCTION-OF-GENOME-SCALE-METABOLIC-MODEL), a genome-scale metabolic model of Isoalcanivorax pacificus: 3 reactions and 3 genes.

reaction | equation | compartment | EC | gene rule | PMID
oxaloacetate carboxy-lyase (pyruvate-forming) | H+ + Oxaloacetate → CO2 + Pyruvate | cytosol | 4.1.1.112, 4.1.1.3, 7.2.4.2 | (NZ_CP004387_1_1573283_1575043 and NZ_CP004387_1_1575057_1576295) or NZ_CP004387_1_344414_345616 | -
D-4-Hydroxy-2-oxoglutarate glyoxylate-lyase | (2R)-2-hydroxy-4-oxopentanedioate ⇌ Pyruvate + Glyoxalate | cytosol | 4.1.1.112, 4.1.1.3, 7.2.4.2 | NZ_CP004387_1_1573283_1575043 and NZ_CP004387_1_1575057_1576295 | -
methyloxaloacetate carboxy-lyase (2-oxobutanoate-forming) | H+ + Methyloxaloacetate → CO2 + 2-Oxobutyrate | cytosol | 4.1.1.112, 4.1.1.3, 7.2.4.2 | NZ_CP004387_1_1573283_1575043 and NZ_CP004387_1_1575057_1576295 | -

Genes: NZ_CP004387_1_1573283_1575043, NZ_CP004387_1_1575057_1576295, NZ_CP004387_1_344414_345616

Subsystem: methylgallate degradation